Sucrose Metabolism in Listeria monocytogenes EGD
Subsystem of Listeria_monocytogenes_EGD-e_SEED_model (yw595/SEED), a genome-scale metabolic model of Listeria monocytogenes EGD. It holds 3 reactions and 2 genes.

- UTP + Glucose-1-phosphate ⇌ PPi + UDP-glucose in the cytosol. UTP:alpha-D-glucose-1-phosphate uridylyltransferase (EC 2.7.7.9), encoded by peg.1070.
- ATP + beta-D-Glucose ⇌ ADP + beta-D-Glucose 6-phosphate in the cytosol. ATP:D-glucose 6-phosphotransferase (EC 2.7.1.1), encoded by peg.1331.
- ATP + D-Glucose ⇌ ADP + D-glucose-6-phosphate in the cytosol. ATP:D-glucose 6-phosphotransferase (EC 2.7.1.2), encoded by peg.1331.